Arachidonic acid metabolism in Homo sapiens
Subsystem of matlab (sysbiolux/ISB705MetabolicNetworkModeling), a genome-scale metabolic model of Homo sapiens. It holds 41 reactions and 48 genes.

1. RE2563
   Water + 2-Arachidonoylglycerol <=> Proton + Arachidonate + Glycerol  (cytosol)
   Evidence: PMID 11585048, 12023533

2. Unspecific Monooxygenase, EC 1.14.14.1
   Oxygen + Arachidonate + Flavin Adenine Dinucleotide Reduced => Water + Flavin Adenine Dinucleotide Oxidized + 5,6-Epoxy-8,11,14-eicosatrienoic Acid  (cytosol)
   Evidence: PMID 8651708

3. Unspecific Monooxygenase, EC 1.14.14.1
   Oxygen + Arachidonate + Flavin Adenine Dinucleotide Reduced => Water + Flavin Adenine Dinucleotide Oxidized + 11,12-Epoxyeicosatrienoic Acid  (cytosol)
   Evidence: PMID 8651708

4. Unspecific Monooxygenase, EC 1.14.14.1
   Oxygen + Arachidonate + Flavin Adenine Dinucleotide Reduced => Water + Flavin Adenine Dinucleotide Oxidized + 8,9-Epoxyeicosatrienoic Acid  (cytosol)
   Evidence: PMID 8651708

5. Unspecific Monooxygenase, EC 1.14.14.1
   Oxygen + Arachidonate + Flavin Adenine Dinucleotide Reduced => Water + Flavin Adenine Dinucleotide Oxidized + 14,15-Epoxy-5,8,11-Eicosatrienoic Acid  (cytosol)
   Evidence: PMID 8651708

6. Unspecific Monooxygenase, EC 1.14.14.1
   Oxygen + Proton + Nicotinamide Adenine Dinucleotide Phosphate - Reduced + Arachidonate => Water + Nicotinamide Adenine Dinucleotide Phosphate + 5,6-Epoxy-8,11,14-eicosatrienoic Acid  (cytosol)
   Genes: CYP3A43 or CYP2D6 or CYP3A5 or CYP2C18 or CYP2E1 or CYP2J2 or CYP19A1 or CYP1B1 or CYP2C9 or CYP2C8 or CYP1A1 or CYP1A2 or CYP4B1 or CYP2U1 or CYP3A4 or CYP3A7 or CYP2C19 or CYP2S1 or CYP4F11 or CYP4Z1 or CYP4F12 or CYP4X1 or CYP4F8 or CYP2B6 or CYP2F1 or CYP2A13 or CYP2A7 or CYP2A6

7. Unspecific Monooxygenase, EC 1.14.14.1
   Oxygen + Proton + Nicotinamide Adenine Dinucleotide Phosphate - Reduced + Arachidonate => Water + Nicotinamide Adenine Dinucleotide Phosphate + 8,9-Epoxyeicosatrienoic Acid  (cytosol)
   Genes: CYP3A43 or CYP2D6 or CYP3A5 or CYP2C18 or CYP2E1 or CYP2J2 or CYP19A1 or CYP1B1 or CYP2C9 or CYP2C8 or CYP1A1 or CYP1A2 or CYP4B1 or CYP2U1 or CYP3A4 or CYP3A7 or CYP2C19 or CYP2S1 or CYP4F11 or CYP4Z1 or CYP4F12 or CYP4X1 or CYP4F8 or CYP2B6 or CYP2F1 or CYP2A13 or CYP2A7 or CYP2A6

8. HMR 0950, EC 1.14.14.1
   Oxygen + Proton + Nicotinamide Adenine Dinucleotide Phosphate - Reduced + Arachidonate => Water + Nicotinamide Adenine Dinucleotide Phosphate + 11,12-Epoxyeicosatrienoic Acid  (cytosol)
   Genes: CYP3A43 or CYP2D6 or CYP3A5 or CYP2C18 or CYP2E1 or CYP2J2 or CYP19A1 or CYP1B1 or CYP2C9 or CYP2C8 or CYP1A1 or CYP1A2 or CYP4B1 or CYP2U1 or CYP3A4 or CYP3A7 or CYP2C19 or CYP2S1 or CYP4F11 or CYP4Z1 or CYP4F12 or CYP4X1 or CYP4F8 or CYP2B6 or CYP2F1 or CYP2A13 or CYP2A7 or CYP2A6

9. HMR 0954, EC 1.14.14.1
   Oxygen + Proton + Nicotinamide Adenine Dinucleotide Phosphate - Reduced + Arachidonate => Water + Nicotinamide Adenine Dinucleotide Phosphate + 14,15-Epoxy-5,8,11-Eicosatrienoic Acid  (cytosol)
   Genes: CYP3A43 or CYP2D6 or CYP3A5 or CYP2C18 or CYP2E1 or CYP2J2 or CYP19A1 or CYP1B1 or CYP2C9 or CYP2C8 or CYP1A1 or CYP1A2 or CYP4B1 or CYP2U1 or CYP3A4 or CYP3A7 or CYP2C19 or CYP2S1 or CYP4F11 or CYP4Z1 or CYP4F12 or CYP4X1 or CYP4F8 or CYP2B6 or CYP2F1 or CYP2A13 or CYP2A7 or CYP2A6

10. Arachidonate 5-Lipoxygenase, EC 1.13.11.34
   Oxygen + 15S-Hydroperoxyeicosatetraenoate => Hydrogen Peroxide + 5(S),6(S)-Epoxy-15(S)-Hydroxy-7E,9E,11Z,13E-Eicosatetraenoic Acid Anion  (cytosol)
   Evidence: PMID 11323741, 9870464

11. Microsomal Epoxide Hydrolase, EC 3.3.2.9
   Water + 5(S),6(S)-Epoxy-15(S)-Hydroxy-7E,9E,11Z,13E-Eicosatetraenoic Acid Anion <=> Lipoxin B4  (cytosol)
   Genes: EPHX2
   Evidence: PMID 11323741, 9870464

12. Microsomal Epoxide Hydrolase, EC 3.3.2.9
   Water + 5(S),6(S)-Epoxy-15(S)-Hydroxy-7E,9E,11Z,13E-Eicosatetraenoic Acid Anion <=> Lipoxin A4  (cytosol)
   Genes: EPHX2
   Evidence: PMID 11323741, 9870464

13. Arachidonate 12-Lipoxygenase, EC 1.13.11.31
   15S-Hydroperoxyeicosatetraenoate <=> 14,15-Dihete  (cytosol)
   Genes: ALOX12
   Evidence: PMID 10224163

14. Arachidonate 5-Lipoxygenase, EC 1.13.11.34
   Oxygen + 2 14,15-Dihete => 2 Lipoxin B4  (cytosol)
   Evidence: PMID 11323741, 9870464

15. Arachidonate 5-Lipoxygenase, EC 1.13.11.34
   Oxygen + Proton + Nicotinamide Adenine Dinucleotide Phosphate - Reduced + Leukotriene A4 => Water + Nicotinamide Adenine Dinucleotide Phosphate + 5(S),6(S)-Epoxy-15(S)-Hydroxy-7E,9E,11Z,13E-Eicosatetraenoic Acid Anion  (cytosol)
   Genes: ALOX12
   Evidence: PMID 10224163, 11323741, 9870464

16. Arachidonate 12-Lipoxygenase, EC 1.13.11.31
   Oxygen + 2 5-Hydroxyeicosatetraenoate => 2 Leukotriene B4  (endoplasmic reticulum)
   Evidence: PMID 1326548, 7929234

17. Glutathione Peroxidase, EC 1.11.1.9
   5(S)-Hydroperoxyeicosatetraenoic Acid + 2 Reduced Glutathione => Water + Glutathione Disulfide (Oxidized Glutathione) + 5-Hydroxyeicosatetraenoate  (cytosol)
   Genes: GPX7 or PRDX6 or GPX8 or GPX4 or GPX2 or GPX6 or GPX3 or GPX5 or GPX1

18. Arachidonate 5-Lipoxygenase, EC 1.13.11.34
   Oxygen + 2 5-Hydroxyeicosatetraenoate => 2 5,15-Dihydroxyeicosatetraenoic Acid  (cytosol)
   Evidence: PMID 1326548, 7929234

19. Carbonyl Reductase (NADPH), EC 1.1.1.184
   Nicotinamide Adenine Dinucleotide Phosphate + 5-Hydroxyeicosatetraenoate <=> Proton + Nicotinamide Adenine Dinucleotide Phosphate - Reduced + 5-Oxo-(6E,8Z,11Z,14Z)-Eicosatetraenoic Acid  (cytosol)
   Genes: CBR3 or CBR1
   Evidence: PMID 1326548, 7929234

20. Arachidonate 12-Lipoxygenase, EC 1.13.11.31
   Oxygen + 2 5-Oxo-(6E,8Z,11Z,14Z)-Eicosatetraenoic Acid => 2 5-Oxo-12(S)-Hydroxy-Eicosa-6E,8Z,10E,14Z-Tetraenoate  (cytosol)
   Genes: ALOX12
   Evidence: PMID 1326548, 7929234

21. Carbonyl Reductase (NADPH), EC 1.1.1.184
   Nicotinamide Adenine Dinucleotide Phosphate + Leukotriene B4 <=> Proton + Nicotinamide Adenine Dinucleotide Phosphate - Reduced + 5-Oxo-12(S)-Hydroxy-Eicosa-6E,8Z,10E,14Z-Tetraenoate  (cytosol)
   Genes: CBR3 or CBR1
   Evidence: PMID 1326548, 7929234

22. HMR 0979, EC 1.14.14.1
   Oxygen + 2 5-Oxo-(6E,8Z,11Z,14Z)-Eicosatetraenoic Acid <=> 2 5-Oxo-6-Trans-Leukotriene B4  (cytosol)
   Evidence: PMID 1326548, 7929234

23. Carbonyl Reductase (NADPH), EC 1.1.1.184
   Nicotinamide Adenine Dinucleotide Phosphate + 5,12-Dihydroxy-6,8,10,14-Eicosatetraenoic Acid <=> Proton + Nicotinamide Adenine Dinucleotide Phosphate - Reduced + 5-Oxo-(6E,8Z,11Z,14Z)-Eicosatetraenoic Acid  (cytosol)
   Genes: DHRS4 or CBR1 or CBR3
   Evidence: PMID 7929234, 1326548

24. Arachidonate 12-Lipoxygenase, EC 1.13.11.31
   Oxygen + 2 5-Hydroxyeicosatetraenoate => 2 Leukotriene B4  (cytosol)
   Genes: ALOX12
   Evidence: PMID 1326548, 7929234

25. Glutathione Peroxidase, EC 1.11.1.9
   2 Reduced Glutathione + 5(S)-Hydroperoxyeicosatetraenoic Acid => Water + Glutathione Disulfide (Oxidized Glutathione) + 5-Hydroxyeicosatetraenoate  (mitochondrion)
   Genes: GPX7 or PRDX6 or GPX8 or GPX4 or GPX2 or GPX6 or GPX3 or GPX5 or GPX1

26. Carbonyl Reductase (NADPH), EC 1.1.1.184
   Nicotinamide Adenine Dinucleotide Phosphate + 5-Hydroxyeicosatetraenoate <=> Proton + Nicotinamide Adenine Dinucleotide Phosphate - Reduced + 5-Oxo-(6E,8Z,11Z,14Z)-Eicosatetraenoic Acid  (mitochondrion)
   Genes: DHRS4
   Evidence: PMID 1326548, 7929234

27. Arachidonate 12-Lipoxygenase, EC 1.13.11.31
   Oxygen + 2 5-Oxo-(6E,8Z,11Z,14Z)-Eicosatetraenoic Acid => 2 5-Oxo-12(S)-Hydroxy-Eicosa-6E,8Z,10E,14Z-Tetraenoate  (mitochondrion)
   Evidence: PMID 1326548, 7929234

28. Carbonyl Reductase (NADPH), EC 1.1.1.184
   Nicotinamide Adenine Dinucleotide Phosphate + Leukotriene B4 <=> Proton + Nicotinamide Adenine Dinucleotide Phosphate - Reduced + 5-Oxo-12(S)-Hydroxy-Eicosa-6E,8Z,10E,14Z-Tetraenoate  (mitochondrion)
   Genes: DHRS4
   Evidence: PMID 1326548, 7929234

29. Arachidonate 12-Lipoxygenase, EC 1.13.11.31
   Oxygen + 2 5-Hydroxyeicosatetraenoate => 2 Leukotriene B4  (mitochondrion)
   Evidence: PMID 1326548, 7929234

30. Leukotriene-B4 20-Monooxygenase, EC 1.14.13.30
   Oxygen + Proton + Nicotinamide Adenine Dinucleotide Phosphate - Reduced + 5,12-Dihydroxy-6,8,10,14-Eicosatetraenoic Acid => Water + Nicotinamide Adenine Dinucleotide Phosphate + 5,12,20-Trihete  (cytosol)
   Genes: CYP4F11 or CYP4F22 or CYP4F2 or CYP4F8 or CYP4F3
   Evidence: PMID 9837935, 2377602, 10224163

31. Arachidonate 15-Lipoxygenase, EC 1.13.11.33
   Oxygen + Arachidonate => 15S-Hydroperoxyeicosatetraenoate  (nucleus)
   Genes: ALOX15 or ALOX15B

32. Arachidonate 15-Lipoxygenase, EC 1.13.11.33
   Oxygen + Arachidonate => 15S-Hydroperoxyeicosatetraenoate  (endoplasmic reticulum)
   Genes: ALOX15 or ALOX15B

33. Arachidonate 15-Lipoxygenase, EC 1.13.11.33
   Oxygen + Arachidonate => 15S-Hydroperoxyeicosatetraenoate  (peroxisome)
   Genes: ALOX15 or ALOX15B

34. Arachidonate:Oxygen 12-Oxidoreductase, EC 1.13.11.31
   Arachidonate + Oxygen => 12-Hydroperoxyeicosa-5,8,10,14-tetraenoate  (extracellular space)
   Genes: ALOX12

35. Glutathione Peroxidase, EC 1.11.1.9
   12-Hydroperoxyeicosa-5,8,10,14-tetraenoate <=> (5Z,9E,14Z)-(8Xi,11R,12S)-11,12-Epoxy-8-Hydroxyicosa-5,9,14-Trienoate  (extracellular space)
   Genes: GPX5 or GPX6 or GPX7 or GPX3
   Evidence: PMID 10224163, 2377602, 3942774, 9837935

36. Arachidonate:Oxygen 12-Oxidoreductase, EC 1.13.11.31
   Oxygen + Arachidonate => 12-Hydroperoxyeicosa-5,8,10,14-tetraenoate  (endoplasmic reticulum)
   Genes: ALOX12

37. Arachidonate 12-Lipoxygenase, EC 1.13.11.31
   2 Reduced Glutathione + 12-Hydroperoxyeicosa-5,8,10,14-tetraenoate => Water + 12-Hydroxyeicosatetraenoate + Glutathione Disulfide (Oxidized Glutathione)  (endoplasmic reticulum)
   Genes: ALOX12

38. Arachidonate 5-Lipoxygenase, EC 1.13.11.34
   Oxygen + 2 12-Hydroxyeicosatetraenoate => 2 Leukotriene B4  (endoplasmic reticulum)
   Evidence: PMID 10224163, 2377602, 9837935

39. Arachidonate 5-Lipoxygenase, EC 1.13.11.34
   Oxygen + 2 Proton + 12-Hydroxyeicosatetraenoate => Water + Leukotriene B4  (endoplasmic reticulum)
   Genes: ALOX5
   Evidence: PMID 9837935, 2377602, 10224163

40. Arachidonate 12-Lipoxygenase, EC 1.13.11.31
   12-Hydroperoxyeicosa-5,8,10,14-tetraenoate + 2 Reduced Glutathione => Water + Glutathione Disulfide (Oxidized Glutathione) + 12-Hydroxyeicosatetraenoate  (cytosol)
   Genes: ALOX12

41. Arachidonate 5-Lipoxygenase, EC 1.13.11.34
   Oxygen + 2 12-Hydroxyeicosatetraenoate => 2 Leukotriene B4  (cytosol)
   Evidence: PMID 10224163, 2377602, 9837935

Genes: ALOX12, EPHX2, CBR3, CBR1, DHRS4, GPX5, GPX6, GPX7, GPX3, CYP3A43, CYP2D6, CYP3A5, CYP2C18, CYP2E1, CYP2J2, CYP19A1, CYP1B1, CYP2C9, CYP2C8, CYP1A1, CYP1A2, CYP4B1, CYP2U1, CYP3A4, CYP3A7, CYP2C19, CYP2S1, CYP4F11, CYP4Z1, CYP4F12, CYP4X1, CYP4F8, CYP2B6, CYP2F1, CYP2A13, CYP2A7, CYP2A6, PRDX6, GPX8, GPX4, GPX2, GPX1, CYP4F22, CYP4F2, CYP4F3, ALOX15, ALOX15B, ALOX5